CoA synthesis in Corynebacterium accolens AH4003
Subsystem of AGORA2 Corynebacterium accolens AH4003, a genome-scale metabolic model of Corynebacterium accolens AH4003, version 2.01. It holds 9 reactions and 8 genes.

- apoprotein + CoA -> acyl carrier protein + H+ + adenosine 3,5-bismonophosphate(4-) in the cytosol. acyl-carrier protein synthase (EC 2.7.8.7), encoded by COM45_RS07195.
- 2-Dehydropantoate + H+ + NADPH <-> NADP+ + (R)-Pantoate in the cytosol. 2 dehydropantoate 2 reductase (EC 1.1.1.169), encoded by COM45_RS11825 or COM45_RS08525.
- beta-alanine + ATP + (R)-Pantoate -> AMP + H+ + (R)-Pantothenate + Diphosphate in the cytosol. pantothenate synthase (EC 6.3.2.1), encoded by COM45_RS08530.
- ATP + (R)-Pantothenate -> D-4-Phosphopantothenate + ADP + H+ in the cytosol. Pantothenate Kinase (EC 2.7.1.33), encoded by COM45_RS05145.
- D-4-Phosphopantothenate + ATP + L-cysteine -> N-((R)-4-Phosphopantothenoyl)-L-cysteine + AMP + H+ + Diphosphate in the cytosol. Phosphopantothenate-Cysteine Ligase (EC 6.3.2.-, 6.3.2.5), encoded by COM45_RS11565.
- N-((R)-4-Phosphopantothenoyl)-L-cysteine + H+ -> CO2 + Pantetheine 4-phosphate in the cytosol. Phosphopantothenoylcysteine Decarboxylase (EC 4.1.1.36), encoded by COM45_RS11565 and COM45_RS11565.
- ATP + H+ + Pantetheine 4-phosphate -> Dephospho-CoA + Diphosphate in the cytosol. Phosphopantetheine Adenylyltransferase (Ec 2.7.7.3), encoded by COM45_RS11645.
- ATP + Dephospho-CoA -> ADP + CoA + H+ in the cytosol. Dephospho Coenzyme A Kinase (EC 2.7.1.24), encoded by COM45_RS06415.
- D-4-Phosphopantothenate + CTP + L-cysteine -> N-((R)-4-Phosphopantothenoyl)-L-cysteine + CMP + H+ + Diphosphate in the cytosol. (R)-4-Phosphopantothenate:L-Cysteine Ligase Ec:6.3.2.5, encoded by COM45_RS11565.

Genes: COM45_RS07195, COM45_RS06415, COM45_RS11825, COM45_RS08525, COM45_RS08530, COM45_RS05145, COM45_RS11565, COM45_RS11645